Nucleotide salvage pathway in Enterococcus faecalis B2867
Subsystem of AGORA2 Enterococcus faecalis B2867, a genome-scale metabolic model of Enterococcus faecalis B2867, version 2.01. It holds 4 reactions and 4 genes.

- Adenine + 5-Phospho-alpha-D-ribose 1-diphosphate → AMP + Diphosphate in the cytosol. Adenine Phosphoribosyltransferase (EC 2.4.2.7, 2.4.2.8), encoded by SOS_RS10245. Rhea 16612; KEGG R00190; MetaNetX MNXR95482.
- Guanine + 5-Phospho-alpha-D-ribose 1-diphosphate → GMP + Diphosphate in the cytosol. Guanine Phosphoribosyltransferase (EC 2.4.2.22, 2.4.2.7, 2.4.2.8), encoded by SOS_RS19420. Rhea 25427; KEGG R01229; MetaNetX MNXR100409.
- Hypoxanthine + 5-Phospho-alpha-D-ribose 1-diphosphate → IMP + Diphosphate in the cytosol. Hypoxanthine Phosphoribosyltransferase (Hypoxanthine) (EC 2.4.2.8), encoded by SOS_RS19420. Rhea 17976; KEGG R01132; MetaNetX MNXR100752.
- 5-Phospho-alpha-D-ribose 1-diphosphate + uracil → Diphosphate + UMP in the cytosol. uracil phosphoribosyltransferase (EC 2.4.2.9), encoded by SOS_RS10405 and (SOS_RS10405 or SOS_RS13940). KEGG R00966; MetaNetX MNXR105142.